Flagellar assembly - Streptococcus parasanguinis FW213
KEGG pathway scf02040
Organism: Streptococcus parasanguinis FW213 (Prokaryotes > Bacteria > Bacilli > Streptococcus)
Genes are placed on KEGG's reference pathway by orthology. The organism may not use every step.
Class: Cellular Processes > Cell motility

## Genes
Spaf_1649: L-cystine ABC transporter, substrate-binding component [K02424]
rpoD (Spaf_0777): DNA-directed RNA polymerase, sigma subunit (sigma70/sigma32) [K03086]
